One subsystem of AGORA2 Lactococcus garvieae Tac2, a genome-scale metabolic model of Lactococcus garvieae Tac2, version 2.01: 3 reactions and 2 genes.
Reactions are grouped by the subsystem they have in other AGORA2 strains.

1. 4-Nitrophenyl phosphate phosphohydrolase, EC 3.1.3.1, 3.1.3.2, 3.1.3.41
   4-nitrophenyl phosphate(2-) + H2O → H+ + phosphate + 4-Hydroxynitrobenzene, p-Nitrophenol  (cytoplasm)
   Genes: WP_017371203.1

2. 4-aminobenzoate,NADPH:oxygen oxidoreductase (1-hydroxylating, decarboxylating)
   4-Aminobenzoate + 2 H+ + NADPH + O2 → 4-Aminophenol + CO2 + H2O + NADP+  (cytoplasm)
   Genes: C268_RS0111030

3. 4-aminobenzoate,NADH:oxygen oxidoreductase (1-hydroxylating, decarboxylating)
   4-Aminobenzoate + 2 H+ + NADH + O2 → 4-Aminophenol + CO2 + H2O + NAD+  (cytoplasm)
   Genes: C268_RS0111030

Subsystem: Aminobenzoate degradation